One subsystem of 79604.0 (lanl/friendlyNets), a genome-scale metabolic model of Denitrobacterium detoxificans: 14 reactions and 6 genes.
The model file names no subsystems; reactions are grouped by the subsystem or pathway that their identifiers have in BiGG, VMH, KEGG or MetaCyc, so a group may be only a fragment of its pathway.

1. 1-Deoxy-D-xylulose-5-phosphate isomeroreductase, EC 1.1.1.267
   NADP + 2-C-methyl-D-erythritol4-phosphate <=> NADPH + 1-deoxy-D-xylulose5-phosphate + H+  (cytosol)
   Genes: WP_066661004.1

2. CTP: 2-C-Methyl-D-erythritol 4-phosphate cytidylyltransferase, EC 2.7.7.60
   CTP + 2-C-methyl-D-erythritol4-phosphate => PPi + 4--cytidine5-diphospho-2-C-methyl-D-erythritol  (cytosol)
   Genes: WP_066660503.1

3. ATP:4-(Cytidine 5'-diphospho)-2-C-methyl-D-erythritol 2-phosphotransferase, EC 2.7.1.148
   4--cytidine5-diphospho-2-C-methyl-D-erythritol + ATP => ADP + H+ + 2-phospho-4--cytidine5-diphospho-2-C-methyl-D-erythritol  (cytosol)
   Genes: WP_066663543.1

4. 2-Phospho-4-(cytidine 5'-diphospho)-2-C-methyl-D-erythritol CMP-lyase (cyclizing), EC 4.6.1.12
   2-phospho-4--cytidine5-diphospho-2-C-methyl-D-erythritol <=> 2-C-methyl-D-erythritol2-4-cyclodiphosphate + CMP  (cytosol)
   Genes: WP_066660505.1

5. (E)-4-hydroxy-3-methylbut-2-en-1-yl-diphosphate:oxidized ferredoxinoxidoreductase (hydrating), EC 1.17.7.1
   2 H+ + 2-C-methyl-D-erythritol2-4-cyclodiphosphate + 2 Reducedferredoxin => H2O + 1-Hydroxy-2-methyl-2-butenyl 4-diphosphate + 2 Oxidizedferredoxin  (cytosol)

6. 1-hydroxy-2-methyl-2-(E)-butenyl 4-diphosphate reductase (dmpp), EC 1.17.1.2
   1-Hydroxy-2-methyl-2-butenyl 4-diphosphate + NADH + H+ => H2O + NAD + DMAPP  (cytosol)
   Genes: WP_066662329.1

7. Isopentenyl-diphosphate delta3-delta2-isomerase, EC 5.3.3.2
   Isopentenyldiphosphate <=> DMAPP  (cytosol)
   Genes: WP_066664310.1

8. Dimethylallyl-diphosphate:isopentenyl-diphosphate, EC 2.5.1.1
   Isopentenyldiphosphate + DMAPP => Geranyldiphosphate + PPi + H+  (cytosol)

9. Geranyl-diphosphate:isopentenyl-diphosphate geranyltrans-transferase, EC 2.5.1.10
   Isopentenyldiphosphate + Geranyldiphosphate => PPi + H+ + Farnesyldiphosphate  (cytosol)

10. (2E,6E)-farnesyl-diphosphate:isopentenyl-diphosphate farnesyltranstransferase (adding 4 isopentenyl units), EC 2.5.1.30
   4 Isopentenyldiphosphate + Farnesyldiphosphate => 4 PPi + 4 H+ + all-trans-Heptaprenyl diphosphate  (cytosol)

11. isopentenyl-diphosphate:NAD(P)+ oxidoreductase, EC 1.17.1.2
   NADPH + H+ + 1-Hydroxy-2-methyl-2-butenyl 4-diphosphate => H2O + NADP + Isopentenyldiphosphate  (cytosol)
   Genes: WP_066662329.1

12. (2E,6E)-farnesyl-diphosphate:isopentenyl-diphosphate cistransferase (adding 8 isopentenyl units), EC 2.5.1.31
   7 Isopentenyldiphosphate + trans,trans,cis-Geranylgeranyl diphosphate => 7 PPi + 7 H+ + Bactoprenyl diphosphate  (cytosol)

13. S-Adenosyl-L-methionine:protein-C-terminal-S-farnesyl-L-cysteine O-methyltransferase, EC 2.1.1.100
   Protein C-terminal S-farnesyl-L-cysteine methyl ester + S-Adenosyl-homocysteine => Protein C-terminal S-farnesyl-L-cysteine + S-Adenosyl-L-methionine  (cytosol)

14. prenylcycteine methylesterase, EC 3.1.1.-
   H+ + Methanol + Protein C-terminal S-farnesyl-L-cysteine => H2O + Protein C-terminal S-farnesyl-L-cysteine methyl ester  (cytosol)

Subsystem: Terpenoid backbone biosynthesis